# Triacylglycerol Degradation TG(22:1(13Z)/22:0/22:1(13Z)) (SMP0014185, PW015049)

Organism: Arabidopsis thaliana
Category: Metabolite Pathway / Metabolic

## Reactions and transport
1. Water + TG(22:1(13Z)/22:0/22:1(13Z)) => Hydrogen Ion + Erucic acid + DG(22:1(13Z)/22:0/0:0); catalysed by triacylglycerol lipase (SDP1); EC 3.1.1.3
2. Water + DG(22:1(13Z)/22:0/0:0) => MG(0:0/22:0/0:0) + Hydrogen Ion + Erucic acid; catalysed by diglyceride lipase (?); EC 3.1.1.34/3.1.1.79
3. MG(0:0/22:0/0:0) => MG(22:0/0:0/0:0); spontaneous
4. Water + MG(22:0/0:0/0:0) => Glycerol + Hydrogen Ion + Behenic acid; catalysed by acylhydrolase (DSEL); EC 3.1.1.23
5. Glycerol + Adenosine triphosphate <=> Adenosine diphosphate + Hydrogen Ion + Glycerol 3-phosphate; catalysed by glycerol kinase (NHO1); EC 2.7.1.30
6. Transport: Glycerol 3-phosphate [Cytosol] => Glycerol 3-phosphate [Mitochondrial Inner Membrane]; transporter: glycerol 3-phosphate transporter (?)
7. Glycerol 3-phosphate + an electron-transfer quinone => Glycerone phosphate + electron-transfer quinol; catalysed by glycerol-3-phosphate dehydrogenase (SDP6); EC 1.1.5.3

## Linked pathways
diacylglycerol and triacylglycerol biosynthesis via TG(22:1(13Z)/22:0/22:1(13Z))

## Proteins
glycerol kinase (NHO1, Q9M8L4); acylhydrolase (DSEL, O49523); glycerol 3-phosphate transporter (?, Z0Z000); glycerol-3-phosphate dehydrogenase (SDP6, Q9SS48); diglyceride lipase (?, Z0Z000); triacylglycerol lipase (SDP1, Q9LZA6)

## Metabolites
Adenosine diphosphate; Adenosine triphosphate; Behenic acid; DG(22:1(13Z)/22:0/0:0); Erucic acid; Glycerol; Glycerol 3-phosphate; Glycerone phosphate; Hydrogen Ion; MG(0:0/22:0/0:0); MG(22:0/0:0/0:0); TG(22:1(13Z)/22:0/22:1(13Z)); Water; an electron-transfer quinone; electron-transfer quinol

## Summary
In higher plants, the primary seed storage reserve is triacylglycerol rather than carbohydrates. Thus, triacylglycerol degradation is an important pathway from which plants obtain energy for growth. First, triacylglycerol lipase, an enzyme localized to the oil body (storage vacuole) membrane, catalyzes the conversion of a triglyceride into a 1,2-diglyceride. Second, the predicted enzyme diglyceride lipase (coloured orange in the image) is theorized to catalyze the conversion of a 1,2-diglyceride iinto a 2-acylglycerol. Third, a 2-acylglycerol is spontaneously converted into a 1-monoglyceride. Fourth, acylhydrolase catalyzes the conversion of a 1-monoglyceride into glycerol. Fifth, glycerol kinase catalyzes the conversion of glycerol into glycerol 3-phosphate. Sixth, glycerol-3-phosphate dehydrogenase (coloured dark green in the image), localized to the mitochondrial inner membrane, catalyzes the conversion of glycerol 3-phosphate into glycerone phosphate.

## References
PMID 22303259, PMID 21477884, PMID 14756771, PMID 12586344, PMID 11130712, PMID 27862469, PMID 11130713